SRR9222477.asm1 (Gibbons-Lab/2021_microbiome_course_data): Nitrogen metabolism
Organism: an organism or community that the file does not name
14 reactions and 10 genes.
The model file names no subsystems; reactions are grouped by the subsystem or pathway that their identifiers have in BiGG, VMH, KEGG or MetaCyc, so a group may be only a fragment of its pathway.

reaction | equation | compartment | EC | gene rule | PMID
Agmatine deaminase | Agmatine + H2O → N-Carbamoylputrescine + Ammonium | cytosol | 3.5.3.12 | k141_119_30 | -
N-carbamoylputrescine amidohydrolase | N-Carbamoylputrescine + 2 H2O + H+ → Bicarbonate + Ammonium + Putrescine | cytosol | - | k141_119_29 | -
Allantoinase | Allantoin + H2O → Allantoate + H+ | cytosol | 3.5.2.5 | k141_43_80 | -
Glycine cleavage system, cytosol | CO2 + 5,10-Methylenetetrahydrofolate + Nicotinamide adenine dinucleotide - reduced + Ammonium → Glycine + Nicotinamide adenine dinucleotide + 5,6,7,8-Tetrahydrofolate | cytosol | 1.4.4.2, 1.8.1.4, 2.1.2.10 | k141_69_32 | -
NADH:flavorubredoxin oxidoreductase | H+ + Nicotinamide adenine dinucleotide - reduced + 2 Nitric oxide → H2O + Nitrous oxide + Nicotinamide adenine dinucleotide | cytosol | 1.7.1.14 | k141_10_3 and k141_134_27 | -
Nitrous oxide reductase (nadh) | H+ + Nitrous oxide + Nicotinamide adenine dinucleotide - reduced → H2O + Nitrogen + Nicotinamide adenine dinucleotide | cytosol | 1.7.99.6 | k141_15_11 | -
Nitrite Reductase (NADPH) | 5 H+ + 3 Nicotinamide adenine dinucleotide phosphate - reduced + Nitrite → 2 H2O + 3 Nicotinamide adenine dinucleotide phosphate + Ammonium | cytosol | 1.7.1.4 | k141_134_27 | -
Nitrite Reductase (Ubiquinole-8, periplasm) | 2 H+ [periplasm] + Nitrite [periplasm] + 3 Ubiquinol-8 [cytosol] → 2 H2O [periplasm] + Ammonium [periplasm] + 3 Ubiquinone-8 [cytosol] | several | - | k141_128_131 | -
Nitrite Reductase (Menaquinole-8, periplasm) | 2 H+ [periplasm] + 3 Menaquinol 8 [cytosol] + Nitrite [periplasm] → 2 H2O [periplasm] + 3 Menaquinone 8 [cytosol] + Ammonium [periplasm] | several | - | k141_128_131 | -
Nitrite reductase (NADH) | 4 H+ + 3 Nicotinamide adenine dinucleotide - reduced + Nitrite → H2O + 3 Nicotinamide adenine dinucleotide + Ammonium hydroxide | cytosol | - | k141_134_27 | -
Nitrite reductase (NADPH) | 4 H+ + 3 Nicotinamide adenine dinucleotide phosphate - reduced + Nitrite → H2O + 3 Nicotinamide adenine dinucleotide phosphate + Ammonium hydroxide | cytosol | 1.7.1.4 | k141_134_27 | -
Ureidoglycolate hydrolase | H2O + 2 H+ + (-)-Ureidoglycolate → CO2 + Glyoxylate + 2 Ammonium | cytosol | 3.5.1.116, 3.5.3.19 | - | -
Glutamate dehydrogenase (NAD) | L-Glutamate + H2O + Nicotinamide adenine dinucleotide ⇌ 2-Oxoglutarate + 2 H+ + Nicotinamide adenine dinucleotide - reduced + Ammonia | cytosol | 1.4.1.2, 1.4.1.3, 1.4.1.4 | k141_61_18 | -
L-glutamate ferredoxin oxidoreductase | 2-Oxoglutarate + 2 Reduced ferredoxin + L-Glutamine + 2 H+ → 2 Oxidized ferredoxin + 2 L-Glutamate | cytosol | 1.4.7.1 | k141_119_5 | -